1950427.0 (lanl/friendlyNets): Pyrimidine metabolism
Organism: Bacteroidales bacterium UBA1745
46 reactions and 20 genes.
The model file names no subsystems; reactions are grouped by the subsystem or pathway that their identifiers have in BiGG, VMH, KEGG or MetaCyc, so a group may be only a fragment of its pathway.

1. ATP:CMP phosphotransferase (rxn00364_c0), EC 2.7.4.14, 2.7.4.25
   ATP + CMP + H+ ⇌ ADP + CDP  (cytosol)
   Genes: MDA3823720.1

2. ATP:CDP phosphotransferase (rxn00409_c0), EC 2.7.4.6
   ATP + CDP → ADP + CTP  (cytosol)

3. CTP aminohydrolase (rxn00407_c0), EC 3.5.4.13
   H2O + CTP + H+ → NH3 + UTP  (cytosol)
   Genes: MDA3821865.1

4. Uridine triphosphate pyrophosphohydrolase (rxn00463_c0), EC 3.6.1.19, 3.6.1.8
   H2O + UTP → PPi + 2 H+ + UMP  (cytosol)
   Genes: MDA3821588.1

5. dATP:uridine 5'-phosphotransferase (rxn01129_c0), EC 2.7.1.48
   dATP + Uridine ⇌ dADP + H+ + UMP  (cytosol)
   Genes: MDA3821784.1

6. Uridine 5'-monophosphate phosphohydrolase (rxn00708_c0), EC 3.1.3.5
   H2O + UMP → Phosphate + Uridine  (cytosol)
   Genes: MDA3823972.1 or MDA3823468.1

7. dTTP:uridine 5'-phosphotransferase (rxn01516_c0), EC 2.7.1.48
   Uridine + TTP → H+ + UMP + dTDP  (cytosol)
   Genes: MDA3821784.1

8. dGTP:uridine 5'-phosphotransferase (rxn01370_c0), EC 2.7.1.48
   dGTP + Uridine ⇌ H+ + UMP + dGDP  (cytosol)
   Genes: MDA3821784.1

9. ATP:UMP phosphotransferase (rxn00119_c0), EC 2.7.4.14, 2.7.4.22, 2.7.4.4
   ATP + H+ + UMP ⇌ ADP + UDP  (cytosol)
   Genes: MDA3822902.1

10. dCTP:uridine 5'-phosphotransferase (rxn01674_c0), EC 2.7.1.48
   Uridine + dCTP ⇌ H+ + UMP + dCDP  (cytosol)
   Genes: MDA3821784.1

11. dUTP:uridine 5'-phosphotransferase (rxn01679_c0), EC 2.7.1.48
   Uridine + dUTP ⇌ H+ + UMP + dUDP  (cytosol)
   Genes: MDA3821784.1

12. ITP:uridine 5'-phosphotransferase (rxn00715_c0), EC 2.7.1.48
   ITP + Uridine ⇌ IDP + H+ + UMP  (cytosol)
   Genes: MDA3821784.1

13. dUTP:cytidine 5'-phosphotransferase (rxn01706_c0), EC 2.7.1.48
   dUTP + Cytidine ⇌ dUDP + CMP + H+  (cytosol)
   Genes: MDA3821784.1

14. ATP:dCMP phosphotransferase (rxn01219_c0), EC 2.7.4.14, 2.7.4.25
   dCMP + ATP + H+ ⇌ dCDP + ADP  (cytosol)
   Genes: MDA3823720.1

15. dCTP:cytidine 5'-phosphotransferase (rxn01705_c0), EC 2.7.1.48
   dCTP + Cytidine ⇌ CMP + H+ + dCDP  (cytosol)
   Genes: MDA3821784.1

16. dGTP:cytidine 5'-phosphotransferase (rxn01510_c0), EC 2.7.1.48
   dGTP + Cytidine ⇌ CMP + H+ + dGDP  (cytosol)
   Genes: MDA3821784.1

17. ATP:dTDP phosphotransferase (rxn01512_c0), EC 2.7.4.6
   ATP + dTDP → ADP + TTP  (cytosol)

18. dTTP:cytidine 5'-phosphotransferase (rxn01515_c0), EC 2.7.1.48
   TTP + Cytidine → CMP + H+ + dTDP  (cytosol)
   Genes: MDA3821784.1

19. UTP:uridine 5'-phosphotransferase (rxn00712_c0), EC 2.7.1.48
   UTP + Uridine → UDP + H+ + UMP  (cytosol)
   Genes: MDA3821784.1

20. GTP:uridine 5'-phosphotransferase (rxn00713_c0), EC 2.7.1.48
   GTP + Uridine → GDP + H+ + UMP  (cytosol)
   Genes: MDA3821784.1

21. ATP:uridine 5'-phosphotransferase (rxn00709_c0), EC 2.7.1.48
   ATP + Uridine → ADP + H+ + UMP  (cytosol)
   Genes: MDA3821784.1

22. dATP:cytidine 5'-phosphotransferase (rxn01128_c0), EC 2.7.1.48
   dATP + Cytidine ⇌ CMP + H+ + dADP  (cytosol)
   Genes: MDA3821784.1

23. UTP:L-glutamine amido-ligase (ADP-forming) (rxn00412_c0), EC 6.3.4.2
   H2O + ATP + L-Glutamine + UTP → ADP + Phosphate + L-Glutamate + CTP + 2 H+  (cytosol)
   Genes: MDA3824074.1

24. CTP diphosphohydrolase (diphosphate-forming) (rxn00367_c0), EC 3.6.1.-, 3.6.1.65, 3.6.1.8
   H2O + CTP → PPi + CMP + 2 H+  (cytosol)
   Genes: MDA3821588.1

25. UTP:ammonia ligase(ADP-forming) (rxn00410_c0), EC 6.3.4.2
   ATP + NH3 + UTP → ADP + Phosphate + CTP + 2 H+  (cytosol)
   Genes: MDA3824074.1

26. UTP:cytidine 5'-phosphotransferase (rxn00368_c0), EC 2.7.1.48
   UTP + Cytidine → UDP + CMP + H+  (cytosol)
   Genes: MDA3821784.1

27. orotidine-5'-phosphate carboxy-lyase (UMP-forming) (rxn00710_c0), EC 4.1.1.23
   Orotidylic acid + H+ → UMP + CO2  (cytosol)
   Genes: MDA3823081.1

28. (S)-Dihydroorotate amidohydrolase (rxn01465_c0), EC 3.5.2.3
   H2O + S-Dihydroorotate ⇌ N-Carbamoyl-L-aspartate + H+  (cytosol)
   Genes: MDA3823709.1

29. Cytidine-5'-monophosphate phosphohydrolase (rxn00363_c0), EC 3.1.3.5, 3.1.3.91
   H2O + CMP → Phosphate + Cytidine  (cytosol)
   Genes: MDA3823972.1 or MDA3823468.1

30. GTP:cytidine 5'-phosphotransferase (rxn00369_c0), EC 2.7.1.-, 2.7.1.48
   GTP + Cytidine → GDP + CMP + H+  (cytosol)
   Genes: MDA3821784.1

31. ATP:cytidine 5'-phosphotransferase (rxn00365_c0), EC 2.7.1.-, 2.7.1.213, 2.7.1.48
   ATP + Cytidine → ADP + CMP + H+  (cytosol)
   Genes: MDA3821784.1

32. hydrogen-carbonate:L-glutamine amido-ligase (ADP-forming, carbamate-phosphorylating) (rxn00414_c0), EC 6.3.5.5
   H2O + 2 ATP + L-Glutamine + H2CO3 → 2 ADP + Phosphate + L-Glutamate + 2 H+ + Carbamoylphosphate  (cytosol)
   Genes: (MDA3821499.1 or MDA3823708.1) and MDA3824177.1

33. Carbamoyl-phosphate:L-aspartate carbamoyltransferase (rxn01018_c0), EC 2.1.3.2
   L-Aspartate + Carbamoylphosphate → Phosphate + H+ + N-Carbamoyl-L-aspartate  (cytosol)
   Genes: MDA3821112.1

34. dCTP aminohydrolase (rxn01672_c0), EC 3.5.4.13
   H2O + H+ + dCTP → NH3 + dUTP  (cytosol)
   Genes: MDA3821865.1

35. dUTP nucleotidohydrolase (rxn01519_c0), EC 3.6.1.19, 3.6.1.23
   H2O + dUTP → PPi + 2 H+ + dUMP  (cytosol)
   Genes: MDA3822974.1

36. 2'-Deoxyuridine 5'-monophosphate phosphohydrolase (rxn01521_c0), EC 3.1.3.5
   H2O + dUMP → Phosphate + Deoxyuridine  (cytosol)
   Genes: MDA3823468.1 or MDA3823972.1 or MDA3823972.1

37. deoxyuridine:orthophosphate 2-deoxy-D-ribosyltransferase (rxn01799_c0), EC 2.4.2.1, 2.4.2.23, 2.4.2.3
   Phosphate + Deoxyuridine ⇌ Uracil + deoxyribose-1-phosphate  (cytosol)
   Genes: MDA3821671.1

38. UMP:diphosphate phospho-alpha-D-ribosyltransferase (rxn00711_c0), EC 2.4.2.9
   Uracil + PRPP → PPi + H+ + UMP  (cytosol)
   Genes: MDA3821113.1 and MDA3823809.1

39. NADPH:oxidized-thioredoxin oxidoreductase (rxn05289_c0), EC 1.6.4.5, 1.8.1.9
   NADPH + H+ + trdox ⇌ NADP + trdrd  (cytosol)
   Genes: MDA3821547.1

40. ATP:UDP phosphotransferase (rxn00117_c0), EC 2.7.4.6
   ATP + UDP → ADP + UTP  (cytosol)

41. 2'-Deoxycytidine 5'-monophosphate phosphohydrolase (rxn01218_c0), EC 3.1.3.-, 3.1.3.5
   H2O + dCMP → Deoxycytidine + Phosphate  (cytosol)
   Genes: MDA3823468.1 or MDA3823972.1

42. ATP:deoxycitidine 5'-phosphotransferase (rxn01220_c0), EC 2.7.1.145, 2.7.1.74
   ATP + Deoxycytidine → ADP + H+ + dCMP  (cytosol)

43. dCMP aminohydrolase (rxn01217_c0), EC 3.5.4.12
   H2O + H+ + dCMP → dUMP + NH3  (cytosol)
   Genes: MDA3821152.1

44. Thymidylate 5'-phosphohydrolase (rxn01145_c0), EC 3.1.3.35, 3.1.3.5
   dTMP + H2O → Phosphate + Thymidine  (cytosol)
   Genes: MDA3823972.1 or MDA3823468.1

45. ATP:thymidine 5'-phosphotransferase (rxn01143_c0), EC 2.7.1.21
   ATP + Thymidine → ADP + H+ + dTMP  (cytosol)

46. ATP:dTMP phosphotransferase (rxn01513_c0), EC 2.7.4.12, 2.7.4.13, 2.7.4.9
   ATP + H+ + dTMP → ADP + dTDP  (cytosol)

Genes: MDA3823720.1, MDA3821784.1, MDA3823468.1, MDA3823972.1, MDA3823081.1, MDA3821152.1, MDA3823709.1, MDA3821588.1, MDA3821113.1, MDA3823809.1, MDA3824074.1, MDA3821112.1, MDA3821865.1, MDA3821499.1, MDA3823708.1, MDA3824177.1, MDA3822902.1, MDA3821671.1, MDA3822974.1, MDA3821547.1